One subsystem of 1349.244 (emmamglass/PATHGENN), a genome-scale metabolic model of Streptococcus uberis: 6 reactions and 9 genes.
The model file names no subsystems; reactions are grouped by the subsystem or pathway that their identifiers have in BiGG, VMH, KEGG or MetaCyc, so a group may be only a fragment of its pathway.
Gene identifiers with a prefix, such as llc:LACR_0250, appear to be sequence matches in KEGG and can belong to other species.

reaction | equation | compartment | EC | gene rule | PMID
ATP:glycerone phosphotransferase | ATP + Glycerone <=> ADP + H+ + Glycerone-phosphate | cytosol | 2.7.1.29 | llc:LACR_0250 | -
Phosphatidylglycerol:Membrane-Derived-Oligosaccharide-D-Glucose Glycerophosphotransferase | Diglucosyl-diacylglycerol + Phosphatidylglycerol <=> Glycerophosphoglycoglycerolipid + 1,2-Diacyl-sn-glycerol | cytosol | 2.7.8.20 | sub:SUB0714 | -
ATP:1,2-diacylglycerol 3-phosphotransferase | ATP + 1,2-Diacyl-sn-glycerol <=> ADP + 1,2-diacyl-sn-glycerol 3-phosphate + H+ | cytosol | 2.7.1.107 | apr:Apre_0330 or jep:BW721_10670 or sub:SUB0659 or sub:SUB0932 | -
UDPglucose:1,2-diacylglycerol 3-D-glucosyltransferase | UDP-glucose + 1,2-Diacyl-sn-glycerol <=> Glcbeta1->3acyl2Gro + UDP | cytosol | 2.4.1.157, 2.4.1.336 | mbf:BHV42_03375 | -
Sn-Glycerol-3-Phosphate Phosphohydrolase | Glycerol-3-phosphate + H2O => Glycerol + Phosphate | cytosol | 3.1.3.21 | vpn:A21D_00453 | -
ATP:glycerol 3-phosphotransferase | ATP + Glycerol <=> ADP + H+ + Glycerol-3-phosphate | cytosol | 2.7.1.30 | sub:SUB1433 | -

Subsystem: Glycerolipid metabolism